Organism: Saccharomyces cerevisiae
Category: Metabolic

Summary
The biosynthesis of cardiolipin (CL) begins in the endoplasmic reticulum. Glycerone phosphate interacts with an NADPH resulting in the release of NADP and glycerol 3-phosphate. Glycerol 3-phosphate reacts with glycerol-3-phosphate O-acyltransferase resulting in the release of 1-acyl-sn-glycerol 3-phosphate (lysophosphatidic acid or LysoPA). The resulting compound reacts with an acyl-CoA via lysophosphatidate acyltransferase, resulting in the release of a phosphatidic acid (PA or 1,2-diacyl-sn-glycerol 3-phosphate). Phosphatidic acid is transported to the mitochondrial outer membrane. Once in, it gets transported into the mitochondrial inner membrane. The phosphatidic acid reacts with cytidine triphosphate through a phosphatidate cytidyltransferase resulting in the release of a CDP-diacylglycerol (CDP-DG). The resulting compound reacts with a glycerol 3-phosphate through a CDP-diacylglycerol-glycerol-3-phosphate 3-phosphatidyltransferase resulting in the release of cytidine monophosphate and phosphatidylglycerophosphate (PGP). PGP reacts with phosphatidylglycerophosphatase GEP4 resulting in the release of phosphatidylglycerol (PG). PG reacts with a CDP-DG through a cardiolipin synthase resulting in the release of CL and cytidine monophosphate. Cardiolipin remodelling begins with the removal of an acyl chain to form 1-monolysocardiolipin (1-MLCL) via the lipase Cld1p. This is followed by the enzyme Taz1p transferring an acyl chain from a phospholipid (e.g. phosphatidylcholine) to reform cardiolipin.

Proteins
Glycerol-3-phosphate O-acyltransferase 2 (GPT2, P36148); Glycerol-3-phosphate O-acyltransferase 1 (SCT1, P32784); acyl-CoA:lyso-phospholipid acyltransferase (ALE1, Q08548); Probable 1-acyl-sn-glycerol-3-phosphate acyltransferase (SLC1, P33333); Lipase 4 (TGL4, P36165); Lysophosphatidic acid:oleoyl-CoA acyltransferase 1 (LOA1, Q06508); Lipase 5 (TGL5, Q12043); CDP-diacylglycerol--glycerol-3-phosphate 3-phosphatidyltransferase (PGS1, P25578); Phosphatidate cytidylyltransferase, mitochondrial (TAM41, P53230); Phosphatidylglycerophosphatase GEP4, mitochondrial (GEP4, P38812); Protein UPS1, mitochondrial (UPS1, Q05776); Mitochondrial distribution and morphology protein 34 (MDM34, P53083); Phosphatidate cytidylyltransferase (CDS1, P38221); Mitochondrial distribution and morphology protein 35 (MDM35, O60200); Maintenance of mitochondrial morphology protein 1 (MMM1, P41800); Mitochondrial distribution and morphology protein 10 (MDM10, P18409); Mitochondrial distribution and morphology protein 12 (MDM12, Q92328); Cardiolipin synthase (CMP-forming) (CRD1, Q07560); lipase Cldp1 (CENPK1137D_3078, N1P9W4); transacylase Taz1p (CENPK1137D_1833, N1NWI7)

Metabolites
(2E)-Hexadecenoyl-CoA; 1-MLCL(0:0/15:0/15:0/16:1(9Z)); 1-palmitoylglycerol 3-phosphate; 2-MLCL(15:0/15:0/16:1(9Z)/0:0); CDP-DG(15:0/15:0); CDP-DG(16:1(9Z)/18:1(11Z)); CL(15:0/15:0/16:1(9Z)/18:1(11Z)); Coenzyme A; Cytidine monophosphate; Cytidine triphosphate; Glycerol 3-phosphate; Glycerone phosphate; Hydrogen Ion; NADP; NADPH; PA(15:0/15:0); PG(15:0/15:0); PGP(15:0/15:0); Palmityl-CoA; Phosphate; Pyrophosphate; Water

Steps
1. Hydrogen Ion + Glycerone phosphate + NADPH => NADP + Glycerol 3-phosphate
2. (2E)-Hexadecenoyl-CoA + Glycerol 3-phosphate => Coenzyme A + 1-palmitoylglycerol 3-phosphate; catalysed by Glycerol-3-phosphate O-acyltransferase (GPT2, SCT1)
3. Palmityl-CoA + 1-palmitoylglycerol 3-phosphate => Coenzyme A + PA(15:0/15:0); catalysed by oleoyl-CoA: lysophosphatidate acyltransferase (LOA1, ALE1, TGL4, SLC1, TGL5)
4. Transport: PA(15:0/15:0) [Mitochondrial Outer Membrane] => PA(15:0/15:0) [Inner Membrane]; transporter: Ups1/Mdm35p heterodimer (UPS1, MDM35)
5. Transport: PA(15:0/15:0) [Endoplasmic Reticulum] => PA(15:0/15:0) [Mitochondrial Outer Membrane]; transporter: ERMES COMPLEX (MMM1, MDM12, MDM10, MDM34)
6. Cytidine triphosphate + Hydrogen Ion + PA(15:0/15:0) => CDP-DG(15:0/15:0) + Pyrophosphate; catalysed by Phosphatidate cytidylyltransferase (CDS1, TAM41); EC 2.7.7.41
7. CDP-DG(15:0/15:0) + Glycerol 3-phosphate => Cytidine monophosphate + PGP(15:0/15:0) + Hydrogen Ion; catalysed by CDP-diacylglycerol--glycerol-3-phosphate 3-phosphatidyltransferase (PGS1); EC 2.7.8.5
8. Water + PGP(15:0/15:0) => PG(15:0/15:0) + Phosphate; catalysed by Phosphatidylglycerophosphatase GEP4, mitochondrial (GEP4); EC 3.1.3.27
9. CDP-DG(16:1(9Z)/18:1(11Z)) + PG(15:0/15:0) => Cytidine monophosphate + Hydrogen Ion + CL(15:0/15:0/16:1(9Z)/18:1(11Z)); catalysed by Cardiolipin synthase (CMP-forming) (CRD1); EC 2.7.8.41
10. CL(15:0/15:0/16:1(9Z)/18:1(11Z)) => CL(15:0/15:0/16:1(9Z)/18:1(11Z)) (the change is not specified)
11. CL(15:0/15:0/16:1(9Z)/18:1(11Z)) => 1-MLCL(0:0/15:0/15:0/16:1(9Z)); catalysed by lipase Cldp1 (CENPK1137D_3078)
12. 1-MLCL(0:0/15:0/15:0/16:1(9Z)) => 2-MLCL(15:0/15:0/16:1(9Z)/0:0)
13. 2-MLCL(15:0/15:0/16:1(9Z)/0:0) => 2-MLCL(15:0/15:0/16:1(9Z)/0:0) (the change is not specified)
14. 2-MLCL(15:0/15:0/16:1(9Z)/0:0) => CL(15:0/15:0/16:1(9Z)/18:1(11Z)); catalysed by transacylase Taz1p (CENPK1137D_1833)

Pathway: Cardiolipin Biosynthesis CL(15:0/15:0/16:1(9Z)/18:1(11Z)) (SMP0010577, PW011435)